1267754.3 (emmamglass/Bacterial_Pathogens_GENRE_Database): Aminoacyl-tRNA biosynthesis
Organism: Corynebacterium urealyticum DSM 7111
19 reactions and 26 genes.
The model file names no subsystems; reactions are grouped by the subsystem or pathway that their identifiers have in BiGG, VMH, KEGG or MetaCyc, so a group may be only a fragment of its pathway.
Gene identifiers with a prefix, such as cur:cu1671, appear to be sequence matches in KEGG and can belong to other species.

- tRNA(Cys) + ATP + L-Cysteine <-> L-Cysteinyl-tRNA(Cys) + AMP + H+ + PPi in the cytosol. L-Cysteine:tRNA(Cys) ligase (AMP-forming) (EC 6.1.1.16), encoded by cur:cu1671 or tbh:Tbon_13285.
- L-Arginine + tRNA(Arg) + ATP <-> L-Arginyl-tRNA + PPi + AMP + H+ in the cytosol. Arginyl-tRNA synthetase (EC 6.1.1.19), encoded by cur:cu0692.
- L-Tryptophan + tRNA(Trp) + ATP <-> L-Tryptophanyl-tRNA(Trp) + PPi + AMP + H+ in the cytosol. L-Tryptophan -tRNA(Trp) ligase (AMP-forming) (EC 6.1.1.2), encoded by mtuh:I917_23420 or cur:cu0429.
- L-Threonine + tRNA(Thr) + ATP <-> L-Threonyl-tRNA(Thr) + PPi + AMP + 2 H+ in the cytosol. L-Threonine:tRNA(Thr) ligase (AMP-forming) (EC 6.1.1.3), encoded by cur:cu0925.
- L-Histidine + tRNA(His) + ATP <-> L-Histidyl-tRNA(His) + PPi + AMP + H+ in the cytosol. Histidyl-tRNA synthetase (EC 6.1.1.21), encoded by cur:cu0947.
- tRNA(Pro) + ATP + L-Proline <-> L-Prolyl-tRNA(Pro) + PPi + AMP + 2 H+ in the cytosol. L-Proline:tRNA(Pro) ligase (AMP-forming) (EC 6.1.1.15), encoded by cua:CU7111_0831.
- tRNA(Tyr) + ATP + L-Tyrosine <-> L-Tyrosyl-tRNA(Tyr) + PPi + AMP + H+ in the cytosol. L-Tyrosine:tRNA(Tyr) ligase (AMP-forming) (EC 6.1.1.1), encoded by mbc:MYB_02065 or cur:cu1101.
- tRNA(Val) + ATP + L-Valine <-> L-Valyl-tRNA(Val) + PPi + AMP + H+ in the cytosol. L-Valine:tRNAVal ligase (AMP-forming) (EC 6.1.1.9), encoded by cua:CU7111_1355.
- tRNA(Ala) + ATP + L-Alanine <-> L-Alanyl-tRNA + PPi + AMP + H+ in the cytosol. Alanine---Trna Ligase (EC 6.1.1.7), encoded by cua:CU7111_0936.
- tRNA(Gly) + ATP + Glycine <-> Glycyl-tRNA(Gly) + PPi + AMP + H+ in the cytosol. Glycine:tRNA(Gly) ligase (AMP-forming) (EC 6.1.1.14), encoded by cur:cu1323.
- tRNA(Ile) + ATP + L-Isoleucine <-> L-Isoleucyl-tRNA(Ile) + PPi + AMP + H+ in the cytosol. Isoleucyl-tRNA synthetase (EC 6.1.1.5), encoded by cur:cu1195 or gxl:H845_2502.
- tRNA(Phe) + ATP + L-Phenylalanine <-> L-Phenylalanyl-tRNA(Phe) + PPi + AMP + H+ in the cytosol. L-Phenylalanine:tRNA(Ala) ligase (AMP-forming) (EC 6.1.1.20), encoded by cur:cu1118 or kit:CFP65_1165 or cur:cu1119.
- tRNA(Lys) + ATP + L-Lysine <-> L-Lysyl-tRNA + PPi + AMP in the cytosol. L-Lysine:tRNALys ligase (AMP-forming) (EC 6.1.1.6), encoded by cur:cu1689.
- tRNA(Met) + ATP + L-Methionine <-> PPi + AMP + H+ + L-Methionyl-tRNA in the cytosol. L-Methionine:tRNAMet ligase (AMP-forming) (EC 6.1.1.10), encoded by cua:CU7111_0542.
- tRNA(Leu) + ATP + L-Leucine <-> L-Leucyl-tRNA + PPi + AMP + H+ in the cytosol. L-Leucine:tRNA(Leu) ligase (AMP-forming) (EC 6.1.1.4), encoded by cua:CU7111_1915.
- tRNA(Asp) + ATP + L-Aspartate <-> L-Aspartyl-tRNA(Asp) + PPi + AMP + H+ in the cytosol. Aspartyl-tRNA synthetase (EC 6.1.1.12, 6.1.1.23), encoded by cur:cu0949.
- tRNA(Ser) + ATP + L-Serine <-> L-Seryl-tRNA(Ser) + PPi + AMP + 2 H+ in the cytosol. L-Serine:tRNA(Ser) ligase (AMP-forming) (EC 6.1.1.11), encoded by cua:CU7111_0145.
- Glu-tRNA(Gln) + H2O + ATP + L-Glutamine <-> Gln-tRNA(Gln) + ADP + Phosphate + L-Glutamate + H+ in the cytosol. Glu-Trna(Gln):L-Glutamine Amido-Ligase(Adp-Forming) (EC 6.3.5.7), encoded by cua:CU7111_0723 or cur:cu0739 or cua:CU7111_0722.
- Asn-tRNA(Asn) + ADP + Phosphate + L-Glutamate + 2 H+ <-> Asp-tRNA(Asn) + H2O + ATP + L-Glutamine in the cytosol. Asp-tRNA(Asn):L-glutamine amido-ligase (ADP-forming) (EC 6.3.5.6), encoded by cua:CU7111_0723 or cur:cu0739 or cua:CU7111_0722.